Microbial metabolism in diverse environments - Paracoccus sp. AK26 (part 2 of 2)
KEGG pathway paak01120
Organism: Paracoccus sp. AK26 (Prokaryotes > Bacteria > Alphaproteobacteria > Paracoccus)
Genes are placed on KEGG's reference pathway by orthology. The organism may not use every step.

## Further reactions
* Oxaloacetate <=> Phosphoenolpyruvate. ATP + Oxaloacetate <=> ADP + Phosphoenolpyruvate + CO2 (R00341, EC 4.1.1.49). Catalysed by phosphoenolpyruvate carboxykinase (ATP): FIU66_11200.
* Methanol <=> Formaldehyde. Methanol + 2 Ferricytochrome cL <=> Formaldehyde + 2 Ferrocytochrome cL + 2 H+ (R01146, EC 1.1.2.10). Catalysed by lanthanide-dependent methanol dehydrogenase: FIU66_13715.
* Thiosulfate <=> Sulfate. Thiosulfate + 5 H2O + 8 Ferricytochrome c <=> 2 Sulfate + 8 Ferrocytochrome c + 10 H+ (R10151). Catalysed by sulfur-oxidizing protein SoxY: FIU66_13500.
* Acetaldehyde <=> Acetate. Acetaldehyde + NAD+ + H2O <=> Acetate + NADH + H+ (R00710, EC 1.2.1.3). Catalysed by aldehyde dehydrogenase (NAD+): FIU66_01540, FIU66_02895.
* Acetaldehyde <=> Acetate. Acetaldehyde + NADP+ + H2O <=> Acetate + NADPH + H+ (R00711, EC 1.2.1.-). Catalysed by aldehyde dehydrogenase: FIU66_13430.
* Glycolaldehyde <=> Glycolate. Glycolaldehyde + NAD+ + H2O <=> Glycolate + NADH + H+ (R01333, EC 1.2.1.21). Catalysed by lactaldehyde dehydrogenase / glycolaldehyde dehydrogenase: FIU66_14800.
* Glycolate <=> Glyoxylate. Glycolate + NADP+ <=> Glyoxylate + NADPH + H+ (R00465, EC 1.1.1.79). Catalysed by glyoxylate/hydroxypyruvate reductase: FIU66_12250.
* Glycolate <=> Glyoxylate. Glycolate + Oxygen <=> Glyoxylate + Hydrogen peroxide (R00475, EC 1.1.3.15). Catalysed by glycolate dehydrogenase FAD-linked subunit: FIU66_00230; glycolate dehydrogenase FAD-binding subunit: FIU66_00225; glycolate dehydrogenase iron-sulfur subunit: glcF (FIU66_00220).
* Glycolate <=> Glyoxylate. Glycolate + Acceptor <=> Glyoxylate + Reduced acceptor (R00476, EC 1.1.99.14). Catalysed by glycolate dehydrogenase FAD-linked subunit: FIU66_00230; glycolate dehydrogenase FAD-binding subunit: FIU66_00225; glycolate dehydrogenase iron-sulfur subunit: glcF.
* Glycolate <=> Glyoxylate. Glycolate + NAD+ <=> Glyoxylate + NADH + H+ (R00717, EC 1.1.1.26). Catalysed by glyoxylate reductase: FIU66_08140.
* Fumarate + Acetoacetate <=> 4-Fumarylacetoacetate. Acetoacetate + Fumarate <=> 4-Fumarylacetoacetate + H2O (R01364, EC 3.7.1.2). Catalysed by fumarylacetoacetase: fahA (FIU66_17650).
* (S)-Malate <=> Glyoxylate. (S)-Malate + CoA <=> Acetyl-CoA + H2O + Glyoxylate (R00472, EC 2.3.3.9). Catalysed by malate synthase: FIU66_01990.
* Pyruvate <=> Phosphoenolpyruvate. ATP + Pyruvate <=> ADP + Phosphoenolpyruvate (R00200, EC 2.7.1.40). Catalysed by pyruvate kinase: pyk (FIU66_07660).
* Pyruvate <=> Acetyl-CoA. Pyruvate + CoA + NAD+ <=> Acetyl-CoA + CO2 + NADH + H+ (R00209, EC 1.2.1.104). Catalysed by pyruvate dehydrogenase E1 component subunit alpha: pdhA (FIU66_03290); pyruvate dehydrogenase E1 component subunit beta: FIU66_03285; dihydrolipoyl dehydrogenase: lpdA (FIU66_03780), FIU66_07495, lpdA (FIU66_10100); pyruvate dehydrogenase E2 component (dihydrolipoyllysine-residue acetyltransferase): FIU66_03280.
* Succinate semialdehyde <=> Succinate. Succinate semialdehyde + NAD+ + H2O <=> Succinate + NADH + H+ (R00713, EC 1.2.1.16). Catalysed by succinate-semialdehyde dehydrogenase / glutarate-semialdehyde dehydrogenase: FIU66_03530, FIU66_12480.
* Succinate semialdehyde <=> Succinate. Succinate semialdehyde + NADP+ + H2O <=> Succinate + NADPH + H+ (R00714, EC 1.2.1.16, 1.2.1.79). Catalysed by succinate-semialdehyde dehydrogenase / glutarate-semialdehyde dehydrogenase: FIU66_03530, FIU66_12480.
* (S)-3-Hydroxybutanoyl-CoA <=> Acetoacetyl-CoA. (S)-3-Hydroxybutanoyl-CoA + NADP+ <=> Acetoacetyl-CoA + NADPH + H+ (R01976, EC 1.1.1.157). Catalysed by 3-hydroxybutyryl-CoA dehydrogenase: FIU66_11155.
* L-Glutamate <=> L-Glutamine. 2 L-Glutamate + NADP+ <=> L-Glutamine + 2-Oxoglutarate + NADPH + H+ (R00114, EC 1.4.1.13). Catalysed by glutamate synthase (NADPH) large chain: gltB; glutamate synthase (NADPH) small chain: FIU66_01260.
* L-Glutamate <=> 2-Oxoglutarate. L-Glutamate + NAD+ + H2O <=> 2-Oxoglutarate + Ammonia + NADH + H+ (R00243, EC 1.4.1.3). Catalysed by glutamate dehydrogenase (NAD(P)+): FIU66_02295.
* 2-Oxoglutarate <=> Succinyl-CoA. 2-Oxoglutarate + CoA + NAD+ <=> Succinyl-CoA + CO2 + NADH + H+ (R08549, EC 1.2.1.105). Catalysed by 2-oxoglutarate dehydrogenase E1 component: FIU66_10080; dihydrolipoyl dehydrogenase: lpdA, FIU66_07495; 2-oxoglutarate dehydrogenase E2 component (dihydrolipoamide succinyltransferase): odhB (FIU66_10085), FIU66_17415.
* 4-Aminobutanoate <=> Succinate semialdehyde. 4-Aminobutanoate + 2-Oxoglutarate <=> Succinate semialdehyde + L-Glutamate (R01648, EC 2.6.1.19). Catalysed by 4-aminobutyrate aminotransferase: FIU66_01835.
* 4-Aminobutanoate <=> Succinate semialdehyde. 4-Aminobutanoate + Pyruvate <=> Succinate semialdehyde + L-Alanine (R10178, EC 2.6.1.96). Catalysed by 4-aminobutyrate---pyruvate transaminase: FIU66_01330.
* L-Glutamate <=> L-Glutamyl-tRNA(Glu). tRNA(Glu) + L-Glutamate + ATP <=> L-Glutamyl-tRNA(Glu) + Diphosphate + AMP (R05578, EC 6.1.1.17). Catalysed by glutamyl-tRNA synthetase: FIU66_02830, FIU66_12450.
* 5-Aminolevulinate <=> Porphobilinogen. 2 5-Aminolevulinate <=> Porphobilinogen + 2 H2O (R00036, EC 4.2.1.24). Catalysed by porphobilinogen synthase: hemB (FIU66_05740).
* Porphobilinogen <=> Hydroxymethylbilane. 4 Porphobilinogen + H2O <=> Hydroxymethylbilane + 4 Ammonia (R00084, EC 2.5.1.61). Catalysed by hydroxymethylbilane synthase: hemC (FIU66_06185).
* Hydroxymethylbilane <=> Uroporphyrinogen III. Hydroxymethylbilane <=> Uroporphyrinogen III + H2O (R03165, EC 4.2.1.75). Catalysed by uroporphyrinogen-III synthase: FIU66_11275.
* Uroporphyrinogen III <=> Precorrin 2. 2 S-Adenosyl-L-methionine + Uroporphyrinogen III <=> 2 S-Adenosyl-L-homocysteine + Precorrin 2 (R03194, EC 2.1.1.107). Catalysed by uroporphyrin-III C-methyltransferase: cobA (FIU66_01200).
* 3-Phospho-D-glycerate <=> 3-Phosphonooxypyruvate. 3-Phospho-D-glycerate + NAD+ <=> 3-Phosphonooxypyruvate + NADH + H+ (R01513, EC 1.1.1.95). Catalysed by D-3-phosphoglycerate dehydrogenase / 2-oxoglutarate reductase: FIU66_00725.
* D-Ribose 5-phosphate <=> 5-Phospho-alpha-D-ribose 1-diphosphate. ATP + D-Ribose 5-phosphate <=> AMP + 5-Phospho-alpha-D-ribose 1-diphosphate (R01049, EC 2.7.6.1). Catalysed by ribose-phosphate pyrophosphokinase: FIU66_08605, FIU66_15305.
* D-Lysine <=> 6-Amino-2-oxohexanoate. D-Lysine + 2-Oxo acid <=> 6-Amino-2-oxohexanoate + D-Amino acid (R02851, EC 2.6.1.21). Catalysed by D-alanine transaminase: FIU66_06860.
* L-Serine <=> O-Acetyl-L-serine. L-Serine + Acetyl-CoA <=> O-Acetyl-L-serine + CoA (R00586, EC 2.3.1.30). Catalysed by serine O-acetyltransferase: cysE (FIU66_05450).
* Hydrogen sulfide + O-Acetyl-L-serine <=> Acetate + L-Cysteine. O-Acetyl-L-serine + Hydrogen sulfide <=> L-Cysteine + Acetate (R00897, EC 2.5.1.47). Catalysed by cysteine synthase: FIU66_04025, FIU66_16925.
* L-Serine <=> 5,10-Methylenetetrahydromethanopterin. L-Serine + 5,6,7,8-Tetrahydromethanopterin <=> 5,10-Methylenetetrahydromethanopterin + Glycine + H2O (R09099, EC 2.1.2.1). Catalysed by glycine hydroxymethyltransferase: FIU66_07450.
* 2-Phospho-D-glycerate <=> 3-Phospho-D-glycerate (R01518, EC 5.4.2.12). Catalysed by 2,3-bisphosphoglycerate-independent phosphoglycerate mutase: FIU66_01720.
* alpha-D-Glucose 6-phosphate <=> beta-D-Fructose 6-phosphate (R02740, EC 5.3.1.9). Catalysed by glucose-6-phosphate isomerase: FIU66_07945.
* Homogentisate <=> 4-Maleylacetoacetate. Homogentisate + Oxygen <=> 4-Maleylacetoacetate (R02519, EC 1.13.11.5). Catalysed by homogentisate 1,2-dioxygenase: FIU66_17645.
* 4-Maleylacetoacetate <=> 4-Fumarylacetoacetate (R03181, EC 5.2.1.2). Catalysed by maleylacetoacetate isomerase: maiA (FIU66_17655).
* 3-Fumarylpyruvate <=> Fumarate + Pyruvate. 3-Fumarylpyruvate + H2O <=> Fumarate + Pyruvate (R01085, EC 3.7.1.20). Catalysed by fumarylpyruvate hydrolase: FIU66_13125.
* Formate <=> CO2. Formate + NAD+ <=> H+ + CO2 + NADH (R00519, EC 1.17.1.9). Catalysed by formate dehydrogenase major subunit: fdnG (FIU66_05275), FIU66_06275; formate dehydrogenase iron-sulfur subunit: fdxH (FIU66_05270), FIU66_06270; formate dehydrogenase subunit delta: FIU66_06285; formate dehydrogenase subunit gamma: FIU66_05265, FIU66_06265.
* 2,3-Dihydroxytoluene <=> 2-Hydroxy-6-keto-2,4-heptadienoate. 2,3-Dihydroxytoluene + Oxygen <=> 2-Hydroxy-6-keto-2,4-heptadienoate (R04089, EC 1.13.11.2). Catalysed by catechol 2,3-dioxygenase: FIU66_13070.
* Formaldehyde <=> S-(Hydroxymethyl)glutathione. Glutathione + Formaldehyde <=> S-(Hydroxymethyl)glutathione (R06982, EC 4.4.1.22). Catalysed by S-(hydroxymethyl)glutathione synthase: gfa (FIU66_13740).
* S-(Hydroxymethyl)glutathione <=> S-Formylglutathione. S-(Hydroxymethyl)glutathione + NAD+ <=> S-Formylglutathione + NADH + H+ (R06983, EC 1.1.1.284). Catalysed by S-(hydroxymethyl)glutathione dehydrogenase / alcohol dehydrogenase: FIU66_13735.
* S-Formylglutathione <=> Formate. S-Formylglutathione + H2O <=> Formate + Glutathione (R00527, EC 3.1.2.12). Catalysed by S-formylglutathione hydrolase: fghA (FIU66_13720).
* D-Gluconic acid <=> 6-Phospho-D-gluconate. ATP + D-Gluconic acid <=> ADP + 6-Phospho-D-gluconate (R01737, EC 2.7.1.12). Catalysed by gluconokinase: FIU66_09320.
* 2-Dehydro-3-deoxy-D-gluconate <=> (4S)-4,6-Dihydroxy-2,5-dioxohexanoate. 2-Dehydro-3-deoxy-D-gluconate + NAD+ <=> (4S)-4,6-Dihydroxy-2,5-dioxohexanoate + NADH + H+ (R01542, EC 1.1.1.127). Catalysed by 2-dehydro-3-deoxy-D-gluconate 5-dehydrogenase: kduD (FIU66_01125), FIU66_14765.
* L-Aspartate 4-semialdehyde <=> (2S,4S)-4-Hydroxy-2,3,4,5-tetrahydrodipicolinate. L-Aspartate 4-semialdehyde + Pyruvate <=> (2S,4S)-4-Hydroxy-2,3,4,5-tetrahydrodipicolinate + H2O (R10147, EC 4.3.3.7). Catalysed by 4-hydroxy-tetrahydrodipicolinate synthase: FIU66_02195, FIU66_06020, FIU66_14385.
* 3-Hydroxypimeloyl-CoA <=> 3-Oxopimeloyl-CoA. 3-Hydroxypimeloyl-CoA + NAD+ <=> 3-Oxopimeloyl-CoA + NADH + H+ (R05305, EC 1.1.1.35). Catalysed by 3-hydroxyacyl-CoA dehydrogenase / enoyl-CoA hydratase / 3-hydroxybutyryl-CoA epimerase: FIU66_06480; 3-hydroxyacyl-CoA dehydrogenase: FIU66_15690, FIU66_16775.
* Xanthine <=> Urate. Xanthine + NAD+ + H2O <=> Urate + NADH + H+ (R02103, EC 1.17.1.4). Catalysed by xanthine dehydrogenase YagR molybdenum-binding subunit: FIU66_13840; xanthine dehydrogenase YagS FAD-binding subunit: FIU66_13835; xanthine dehydrogenase small subunit: xdhA (FIU66_05645); xanthine dehydrogenase large subunit: xdhB (FIU66_05650); xanthine dehydrogenase YagT iron-sulfur-binding subunit: FIU66_13830.
* 5-Hydroxyisourate <=> 5-Hydroxy-2-oxo-4-ureido-2,5-dihydro-1H-imidazole-5-carboxylate. 5-Hydroxyisourate + H2O <=> 5-Hydroxy-2-oxo-4-ureido-2,5-dihydro-1H-imidazole-5-carboxylate (R06601, EC 3.5.2.17). Catalysed by 5-hydroxyisourate hydrolase: uraH (FIU66_05625).
* (S)-Allantoin <=> Allantoate. (S)-Allantoin + H2O <=> Allantoate (R02425, EC 3.5.2.5). Catalysed by allantoinase: puuE (FIU66_05580).
* Urea <=> HCO3- + Ammonia. Urea + 2 H2O <=> HCO3- + 2 Ammonia (R13420, EC 3.5.1.5). Catalysed by urease subunit alpha: ureC (FIU66_12820); urease subunit beta: FIU66_12815; urease subunit gamma: FIU66_12805.
* Ammonia <=> L-Glutamine. ATP + L-Glutamate + Ammonia <=> ADP + Orthophosphate + L-Glutamine (R00253, EC 6.3.1.2). Catalysed by glutamine synthetase: FIU66_06565, glnA (FIU66_09335), FIU66_09430, FIU66_11585.
* Allantoate <=> (S)-Ureidoglycine. Allantoate + H2O <=> (S)-Ureidoglycine + Ammonia + CO2 (R02423, EC 3.5.3.9). Catalysed by allantoate deiminase: FIU66_16975.
* (S)-Ureidoglycine <=> (S)-Ureidoglycolate. (S)-Ureidoglycine + H2O <=> (S)-Ureidoglycolate + Ammonia (R05554, EC 3.5.3.26). Catalysed by (S)-ureidoglycine aminohydrolase: FIU66_05575.
* (S)-Allantoin <=> (R)(-)-Allantoin (R03925, EC 5.1.99.3). Catalysed by allantoin racemase: FIU66_14470.
* Acrylic acid <=> Acrylamide. Acrylic acid + Ammonia <=> Acrylamide + H2O (R05551, EC 3.5.1.4). Catalysed by amidase: FIU66_05120, FIU66_14835.
* 3'-Phosphoadenylyl sulfate <=> Adenylyl sulfate. 3'-Phosphoadenylyl sulfate + H2O <=> Adenylyl sulfate + Orthophosphate (R00508, EC 3.1.3.7). Catalysed by 3'(2'), 5'-bisphosphate nucleotidase: cysQ (FIU66_00580).
* O-Succinyl-L-homoserine + Hydrogen sulfide <=> L-Homocysteine + Succinate (R01288, EC 2.5.1.-). Catalysed by O-succinylhomoserine sulfhydrylase: metZ (FIU66_02885).
* Thiosulfate <=> Sulfite. Thiosulfate + Cyanide ion <=> Sulfite + Thiocyanate (R01931, EC 2.8.1.1). Catalysed by thiosulfate/3-mercaptopyruvate sulfurtransferase: sseA (FIU66_12465).
* D-Glucose 1-phosphate <=> UDP-glucose. UTP + D-Glucose 1-phosphate <=> Diphosphate + UDP-glucose (R00289, EC 2.7.7.9). Catalysed by UTP--glucose-1-phosphate uridylyltransferase: FIU66_00590.
* UDP-glucose <=> UDP-glucuronate. UDP-glucose + H2O + 2 NAD+ <=> UDP-glucuronate + 2 NADH + 2 H+ (R00286, EC 1.1.1.22). Catalysed by UDPglucose 6-dehydrogenase: FIU66_10460.
* O-Phospho-L-serine <=> L-Serine. O-Phospho-L-serine + H2O <=> L-Serine + Orthophosphate (R00582, EC 3.1.3.3). Catalysed by phosphoserine phosphatase: serB (FIU66_13280).
* Ethanol <=> Acetaldehyde. Ethanol + NADP+ <=> Acetaldehyde + NADPH + H+ (R00746, EC 1.1.1.2). Catalysed by alcohol dehydrogenase (NADP+): FIU66_01080.
* Ethanol <=> Acetaldehyde. Ethanol + NAD+ <=> Acetaldehyde + NADH + H+ (R00754, EC 1.1.1.1). Catalysed by S-(hydroxymethyl)glutathione dehydrogenase / alcohol dehydrogenase: FIU66_13735.
* D-Fructose 1-phosphate <=> Glycerone phosphate. D-Fructose 1-phosphate <=> Glycerone phosphate + D-Glyceraldehyde (R02568, EC 4.1.2.13). Catalysed by fructose-bisphosphate aldolase, class II: FIU66_08985.
* alpha-D-Glucose <=> beta-D-Glucose (R01602, EC 5.1.3.3). Catalysed by aldose 1-epimerase: FIU66_12000.
* beta-D-Glucose <=> beta-D-Glucose 6-phosphate. ATP + beta-D-Glucose <=> ADP + beta-D-Glucose 6-phosphate (R01600, EC 2.7.1.2). Catalysed by glucokinase: FIU66_00125.
* alpha-D-Glucose <=> alpha-D-Glucose 6-phosphate. ATP + alpha-D-Glucose <=> ADP + alpha-D-Glucose 6-phosphate (R01786, EC 2.7.1.2). Catalysed by glucokinase: FIU66_00125.
* myo-Inositol <=> 2,4,6/3,5-Pentahydroxycyclohexanone. myo-Inositol + NAD+ <=> 2,4,6/3,5-Pentahydroxycyclohexanone + NADH + H+ (R01183, EC 1.1.1.18). Catalysed by myo-inositol 2-dehydrogenase / D-chiro-inositol 1-dehydrogenase: FIU66_01030.
* 2,4,6/3,5-Pentahydroxycyclohexanone <=> 3D-3,5/4-Trihydroxycyclohexane-1,2-dione. 2,4,6/3,5-Pentahydroxycyclohexanone <=> 3D-3,5/4-Trihydroxycyclohexane-1,2-dione + H2O (R02782, EC 4.2.1.44). Catalysed by inosose dehydratase: iolE (FIU66_01010), FIU66_01070.
* 3D-3,5/4-Trihydroxycyclohexane-1,2-dione <=> 5-Deoxy-D-glucuronate. 3D-3,5/4-Trihydroxycyclohexane-1,2-dione + H2O <=> 5-Deoxy-D-glucuronate (R08603, EC 3.7.1.22). Catalysed by 3D-(3,5/4)-trihydroxycyclohexane-1,2-dione acylhydrolase (decyclizing): iolD (FIU66_01015).
* 5-Deoxy-D-glucuronate <=> 2-Deoxy-5-keto-D-gluconic acid (R08503, EC 5.3.1.30). Catalysed by 5-deoxy-glucuronate isomerase: iolB (FIU66_01005).
* 2-Deoxy-5-keto-D-gluconic acid <=> 2-Deoxy-5-keto-D-gluconic acid 6-phosphate. 2-Deoxy-5-keto-D-gluconic acid + ATP <=> 2-Deoxy-5-keto-D-gluconic acid 6-phosphate + ADP (R05661, EC 2.7.1.92). Catalysed by 5-dehydro-2-deoxygluconokinase: iolC (FIU66_01020).
* D-Glucuronate <=> D-Fructuronate (R01482, EC 5.3.1.12). Catalysed by glucuronate isomerase: uxaC.
* Pyridoxamine <=> Pyridoxal. Pyridoxamine + H2O + Oxygen <=> Pyridoxal + Ammonia + Hydrogen peroxide (R01710, EC 1.4.3.5). Catalysed by pyridoxamine 5'-phosphate oxidase: pdxH (FIU66_04630).
* Pyridoxine <=> Pyridoxal. Pyridoxine + Oxygen <=> Pyridoxal + Hydrogen peroxide (R01711, EC 1.4.3.5). Catalysed by pyridoxamine 5'-phosphate oxidase: pdxH.
* O-Phospho-L-homoserine <=> L-Threonine. O-Phospho-L-homoserine + H2O <=> L-Threonine + Orthophosphate (R01466, EC 4.2.3.1). Catalysed by threonine synthase: FIU66_03130.
* L-Threonine <=> Glycine. L-Threonine <=> Glycine + Acetaldehyde (R00751, EC 4.1.2.48). Catalysed by threonine aldolase: ltaE (FIU66_14745).
* L-Homoserine <=> L-Aspartate 4-semialdehyde. L-Homoserine + NAD+ <=> L-Aspartate 4-semialdehyde + NADH + H+ (R01773, EC 1.1.1.3). Catalysed by homoserine dehydrogenase: FIU66_05920.
* L-Homoserine <=> L-Aspartate 4-semialdehyde. L-Homoserine + NADP+ <=> L-Aspartate 4-semialdehyde + NADPH + H+ (R01775, EC 1.1.1.3). Catalysed by homoserine dehydrogenase: FIU66_05920.
* L-Homoserine <=> O-Succinyl-L-homoserine. Succinyl-CoA + L-Homoserine <=> CoA + O-Succinyl-L-homoserine (R01777, EC 2.3.1.46). Catalysed by homoserine O-succinyltransferase/O-acetyltransferase: FIU66_05700.
* (S)-Lactaldehyde <=> (S)-Lactate. (S)-Lactaldehyde + NAD+ + H2O <=> (S)-Lactate + NADH + H+ (R01446, EC 1.2.1.22). Catalysed by lactaldehyde dehydrogenase / glycolaldehyde dehydrogenase: FIU66_14800.
* 2,4-Diketo-3-deoxy-L-fuconate <=> (S)-Lactate. 2,4-Diketo-3-deoxy-L-fuconate + H2O <=> (S)-Lactate + Pyruvate (R10691, EC 3.7.1.26). Catalysed by 2,4-didehydro-3-deoxy-L-rhamnonate hydrolase: FIU66_03920.
* D-Mannonate <=> D-Fructuronate. D-Mannonate + NAD+ <=> D-Fructuronate + NADH + H+ (R02454, EC 1.1.1.57). Catalysed by fructuronate reductase: FIU66_01120.
* N-Succinyl-LL-2,6-diaminoheptanedioate <=> LL-2,6-Diaminoheptanedioate. N-Succinyl-LL-2,6-diaminoheptanedioate + H2O <=> Succinate + LL-2,6-Diaminoheptanedioate (R02734, EC 3.5.1.18). Catalysed by succinyl-diaminopimelate desuccinylase: dapE (FIU66_02430).
* meso-2,6-Diaminoheptanedioate <=> L-Lysine. meso-2,6-Diaminoheptanedioate <=> L-Lysine + CO2 (R00451, EC 4.1.1.20). Catalysed by diaminopimelate decarboxylase: lysA (FIU66_02525).
* 2-Carboxy-2,5-dihydro-5-oxofuran-2-acetate <=> 2-Oxo-2,3-dihydrofuran-5-acetate. 2-Carboxy-2,5-dihydro-5-oxofuran-2-acetate <=> 2-Oxo-2,3-dihydrofuran-5-acetate + CO2 (R03470, EC 4.1.1.44). Catalysed by 4-carboxymuconolactone decarboxylase: FIU66_04865.
* 3-Hydroxy-3-(4-methylpent-3-en-1-yl)glutaryl-CoA <=> 7-Methyl-3-oxo-6-octenoyl-CoA. 3-Hydroxy-3-(4-methylpent-3-en-1-yl)glutaryl-CoA <=> 7-Methyl-3-oxo-6-octenoyl-CoA + Acetate (R08090, EC 4.1.3.4). Catalysed by hydroxymethylglutaryl-CoA lyase: FIU66_05070, FIU66_08170, FIU66_17670.
* (2E)-5-Methylhexa-2,4-dienoyl-CoA <=> 3-Hydroxy-5-methylhex-4-enoyl-CoA. (2E)-5-Methylhexa-2,4-dienoyl-CoA + H2O <=> 3-Hydroxy-5-methylhex-4-enoyl-CoA (R08093, EC 4.2.1.17). Catalysed by 3-hydroxyacyl-CoA dehydrogenase / enoyl-CoA hydratase / 3-hydroxybutyryl-CoA epimerase: FIU66_06480.
* 3-Hydroxy-5-methylhex-4-enoyl-CoA <=> 5-Methyl-3-oxo-4-hexenoyl-CoA. 3-Hydroxy-5-methylhex-4-enoyl-CoA + NAD+ <=> 5-Methyl-3-oxo-4-hexenoyl-CoA + NADH + H+ (R08094, EC 1.1.1.35). Catalysed by 3-hydroxyacyl-CoA dehydrogenase / enoyl-CoA hydratase / 3-hydroxybutyryl-CoA epimerase: FIU66_06480.
* O-Phospho-L-serine <=> 3-Phosphonooxypyruvate. O-Phospho-L-serine + 2-Oxoglutarate <=> 3-Phosphonooxypyruvate + L-Glutamate (R04173, EC 2.6.1.52). Catalysed by phosphoserine aminotransferase: FIU66_00730.
* 2,3,4,5-Tetrahydrodipicolinate <=> (2S,4S)-4-Hydroxy-2,3,4,5-tetrahydrodipicolinate. 2,3,4,5-Tetrahydrodipicolinate + NAD+ + H2O <=> (2S,4S)-4-Hydroxy-2,3,4,5-tetrahydrodipicolinate + NADH + H+ (R04198, EC 1.17.1.8). Catalysed by 4-hydroxy-tetrahydrodipicolinate reductase: FIU66_00465.
* 2,3,4,5-Tetrahydrodipicolinate <=> (2S,4S)-4-Hydroxy-2,3,4,5-tetrahydrodipicolinate. 2,3,4,5-Tetrahydrodipicolinate + NADP+ + H2O <=> (2S,4S)-4-Hydroxy-2,3,4,5-tetrahydrodipicolinate + NADPH + H+ (R04199, EC 1.17.1.8). Catalysed by 4-hydroxy-tetrahydrodipicolinate reductase: FIU66_00465.
* Protoanemonin <=> cis-Acetylacrylate. Protoanemonin + H2O <=> cis-Acetylacrylate (R05510, EC 3.1.1.45). Catalysed by carboxymethylenebutenolidase: FIU66_16815.
* 2,3,4,5-Tetrahydrodipicolinate <=> N-Succinyl-2-L-amino-6-oxoheptanedioate. Succinyl-CoA + 2,3,4,5-Tetrahydrodipicolinate + H2O <=> CoA + N-Succinyl-2-L-amino-6-oxoheptanedioate (R04365, EC 2.3.1.117). Catalysed by 2,3,4,5-tetrahydropyridine-2,6-dicarboxylate N-succinyltransferase: dapD (FIU66_13320).
* N-Succinyl-LL-2,6-diaminoheptanedioate <=> N-Succinyl-2-L-amino-6-oxoheptanedioate. N-Succinyl-LL-2,6-diaminoheptanedioate + 2-Oxoglutarate <=> N-Succinyl-2-L-amino-6-oxoheptanedioate + L-Glutamate (R04475, EC 2.6.1.17). Catalysed by acetylornithine/N-succinyldiaminopimelate aminotransferase: FIU66_11215.
* cis-4-Carboxymethylenebut-2-en-4-olide <=> 2-Maleylacetate. cis-4-Carboxymethylenebut-2-en-4-olide + H2O <=> 2-Maleylacetate (R03893, EC 3.1.1.45). Catalysed by carboxymethylenebutenolidase: FIU66_16815.
* 3-Sulfocatechol <=> 2-Hydroxymuconate. 3-Sulfocatechol + Oxygen + H2O <=> 2-Hydroxymuconate + Sulfite (R07795, EC 1.13.11.2). Catalysed by catechol 2,3-dioxygenase: FIU66_13070.
* Ethanol <=> Acetaldehyde. Ethanol + 2 Ferricytochrome c <=> 2 Ferrocytochrome c + Acetaldehyde + 2 H+ (R05198, EC 1.1.2.8). Catalysed by alcohol dehydrogenase (cytochrome c): FIU66_16645.
* 2-Chloroethanol <=> Chloroacetaldehyde. 2-Chloroethanol + 2 Ferricytochrome c <=> Chloroacetaldehyde + 2 Ferrocytochrome c + 2 H+ (R05285, EC 1.1.2.8). Catalysed by alcohol dehydrogenase (cytochrome c): FIU66_16645.
* Chloroacetaldehyde <=> Chloroacetic acid. Chloroacetaldehyde + NAD+ + H2O <=> Chloroacetic acid + NADH + H+ (R05286, EC 1.2.1.3). Catalysed by aldehyde dehydrogenase (NAD+): FIU66_01540, FIU66_02895.
* trans-3-Chloro-2-propene-1-ol <=> trans-3-Chloroallyl aldehyde. trans-3-Chloro-2-propene-1-ol + NAD+ <=> trans-3-Chloroallyl aldehyde + NADH + H+ (R05233, EC 1.1.1.1). Catalysed by S-(hydroxymethyl)glutathione dehydrogenase / alcohol dehydrogenase: FIU66_13735.
* trans-3-Chloroallyl aldehyde <=> trans-3-Chloroacrylic acid. trans-3-Chloroallyl aldehyde + H2O <=> trans-3-Chloroacrylic acid + 2 H+ (R05237, EC 1.2.1.3). Catalysed by aldehyde dehydrogenase (NAD+): FIU66_01540, FIU66_02895.
* cis-3-Chloro-2-propene-1-ol <=> cis-3-Chloroallyl aldehyde. cis-3-Chloro-2-propene-1-ol + NAD+ <=> cis-3-Chloroallyl aldehyde + NADH + H+ (R05234, EC 1.1.1.1). Catalysed by S-(hydroxymethyl)glutathione dehydrogenase / alcohol dehydrogenase: FIU66_13735.
* cis-3-Chloroallyl aldehyde <=> cis-3-Chloroacrylic acid. cis-3-Chloroallyl aldehyde + H2O <=> cis-3-Chloroacrylic acid + 2 H+ (R05238, EC 1.2.1.3). Catalysed by aldehyde dehydrogenase (NAD+): FIU66_01540, FIU66_02895.
* 3-Vinylcatechol <=> 2-Hydroxy-6-oxoocta-2,4,7-trienoate. 3-Vinylcatechol + Oxygen <=> 2-Hydroxy-6-oxoocta-2,4,7-trienoate (R05404, EC 1.13.11.2). Catalysed by catechol 2,3-dioxygenase: FIU66_13070.
* Phenylpropanoate <=> cis-3-(Carboxy-ethyl)-3,5-cyclo-hexadiene-1,2-diol. Phenylpropanoate + Oxygen + NADH + H+ <=> cis-3-(Carboxy-ethyl)-3,5-cyclo-hexadiene-1,2-diol + NAD+ (R06782, EC 1.14.12.19). Catalysed by 3-phenylpropionate/trans-cinnamate dioxygenase ferredoxin reductase component: FIU66_02775.
* 4-Chlorocatechol <=> 5-Chloro-2-hydroxymuconic semialdehyde. 4-Chlorocatechol + Oxygen <=> 5-Chloro-2-hydroxymuconic semialdehyde (R05406, EC 1.13.11.2). Catalysed by catechol 2,3-dioxygenase: FIU66_13070.
* cis-2-Chloro-4-carboxymethylenebut-2-en-1,4-olide <=> 2-Chloromaleylacetate. cis-2-Chloro-4-carboxymethylenebut-2-en-1,4-olide + H2O <=> 2-Chloromaleylacetate (R05511, EC 3.1.1.45). Catalysed by carboxymethylenebutenolidase: FIU66_16815.
* trans-4-Carboxymethylenebut-2-en-4-olide <=> 2-Maleylacetate. trans-4-Carboxymethylenebut-2-en-4-olide + H2O <=> 2-Maleylacetate (R06838, EC 3.1.1.45). Catalysed by carboxymethylenebutenolidase: FIU66_16815.
* D-Mannonate <=> 2-Dehydro-3-deoxy-D-gluconate. D-Mannonate <=> 2-Dehydro-3-deoxy-D-gluconate + H2O (R05606, EC 4.2.1.8). Catalysed by mannonate dehydratase: uxuA (FIU66_01110).
* 2,5-Dichloro-carboxymethylenebut-2-en-4-olide <=> 2,5-Dichloro-4-oxohex-2-enedioate. 2,5-Dichloro-carboxymethylenebut-2-en-4-olide + H2O <=> 2,5-Dichloro-4-oxohex-2-enedioate (R06835, EC 3.1.1.45). Catalysed by carboxymethylenebutenolidase: FIU66_16815.
* 1-Hydroxymethylnaphthalene <=> 1-Naphthaldehyde. 1-Hydroxymethylnaphthalene + NAD+ <=> 1-Naphthaldehyde + NADH + H+ (R06917, EC 1.1.1.1). Catalysed by S-(hydroxymethyl)glutathione dehydrogenase / alcohol dehydrogenase: FIU66_13735.
* (2-Naphthyl)methanol <=> 2-Naphthaldehyde. (2-Naphthyl)methanol + NAD+ <=> 2-Naphthaldehyde + NADH + H+ (R06927, EC 1.1.1.1). Catalysed by S-(hydroxymethyl)glutathione dehydrogenase / alcohol dehydrogenase: FIU66_13735.
* 2-Phenylacetamide <=> Phenylacetic acid. 2-Phenylacetamide + H2O <=> Phenylacetic acid + Ammonia (R02540, EC 3.5.1.4). Catalysed by amidase: FIU66_05120, FIU66_14835.
* Benzamide <=> Benzoate. Benzamide + H2O <=> Benzoate + Ammonia (R05590, EC 3.5.1.4). Catalysed by amidase: FIU66_05120, FIU66_14835.
* 5-Fluoromuconolactone <=> 2-Maleylacetate. 5-Fluoromuconolactone + H2O <=> 2-Maleylacetate + Hydrofluoric acid (R08120, EC 3.1.1.45). Catalysed by carboxymethylenebutenolidase: FIU66_16815.
* 4-Fluoromuconolactone <=> 2-Maleylacetate. 4-Fluoromuconolactone + H2O <=> 2-Maleylacetate + Hydrofluoric acid (R08121, EC 3.1.1.45). Catalysed by carboxymethylenebutenolidase: FIU66_16815.
* 2,3,5-Trichlorodienelactone <=> 2,3,5-Trichloromaleylacetate. 2,3,5-Trichlorodienelactone + H2O <=> 2,3,5-Trichloromaleylacetate (R09136, EC 3.1.1.45). Catalysed by carboxymethylenebutenolidase: FIU66_16815.
* 3-Chloro-2-methyldienelactone <=> 3-Chloro-2-methylmaleylacetate. 3-Chloro-2-methyldienelactone + H2O <=> 3-Chloro-2-methylmaleylacetate (R09220, EC 3.1.1.45). Catalysed by carboxymethylenebutenolidase: FIU66_16815.
* 2-Chloro-5-methyl-cis-dienelactone <=> 2-Chloro-5-methylmaleylacetate. 2-Chloro-5-methyl-cis-dienelactone + H2O <=> 2-Chloro-5-methylmaleylacetate (R09222, EC 3.1.1.45). Catalysed by carboxymethylenebutenolidase: FIU66_16815.
* D-erythro-3-Hydroxyaspartate <=> Glyoxylate + Glycine. D-erythro-3-Hydroxyaspartate <=> Glycine + Glyoxylate (R09718, EC 4.1.3.41). Catalysed by 3-hydroxy-D-aspartate aldolase: FIU66_05605.
* 1D-chiro-Inositol <=> 1-Keto-D-chiro-inositol. 1D-chiro-Inositol + NAD+ <=> 1-Keto-D-chiro-inositol + NADH + H+ (R09951, EC 1.1.1.369). Catalysed by myo-inositol 2-dehydrogenase / D-chiro-inositol 1-dehydrogenase: FIU66_01030.
* 1-Keto-D-chiro-inositol <=> 2,4,6/3,5-Pentahydroxycyclohexanone (R09952, EC 5.3.99.11). Catalysed by 2-keto-myo-inositol isomerase: FIU66_01025.
* Methanesulfonic acid <=> Sulfite. Methanesulfonic acid + Reduced FMN + Oxygen <=> FMN + Sulfite + H2O + Formaldehyde (R10206, EC 1.14.14.34, 1.14.14.5). Catalysed by FMN reductase: msuE (FIU66_16800).

## Other genes on the map
* kduI (FIU66_01130): 5-dehydro-4-deoxy-D-glucuronate isomerase [K01815; EC 5.3.1.17]
* prpB (FIU66_00950): methylisocitrate lyase [K03417; EC 4.1.3.30]
* FIU66_09780: 2Fe-2S iron-sulfur cluster binding domain-containing protein [K04755]
* FIU66_01135: cupin domain-containing protein [K26933; EC 4.2.99.25]

## Modules complete in this genome
* Pentose phosphate pathway (Pentose phosphate cycle) (M00004)
* Pentose phosphate pathway, oxidative phase, glucose-6P => ribulose-5P (M00006)
* Pentose phosphate pathway, non-oxidative phase, fructose-6P => ribose-5P (M00007)
* Entner-Doudoroff pathway, glucose-6P => glyceraldehyde-3P + pyruvate (M00008)
* Ethylmalonyl pathway (M00373)
* Assimilatory sulfate reduction, sulfate => H2S (M00176)
* Assimilatory nitrate reduction, nitrate => ammonia (M00531)
* Phosphate acetyltransferase-acetate kinase pathway, acetyl-CoA => acetate (M00579)
* CAM (Crassulacean acid metabolism), light (M00169)
